Reactions with no subsystem in an organism or community that the file does not name (part 67 of 453)
Subsystem of ATLASmodel_new (apachecolab/GEM-Generation-Pipeline), a genome-scale metabolic model of an organism or community that the file does not name. It holds 133845 reactions.

14431. R1363
   NADPH + H+ + 3-Methylbenzaldehyde <=> NADP+|NADP|Nicotinamideadenine dinucleotide phosphate|beta-Nicotinamideadenine dinucleotide phosphate|TPN|Triphosphopyridinenucleotide| + 3-Methylbenzyl alcohol

14432. R10731
   Hydrogen peroxide|H2O2|Oxydol| + 3-Methylbenzyl alcohol <=> 2 H2O + 3-Methylbenzaldehyde

14433. R12983
   NADPH + Oxygen + H+ + 3-Methylbenzaldehyde <=> H2O + NADP+|NADP|Nicotinamideadenine dinucleotide phosphate|beta-Nicotinamideadenine dinucleotide phosphate|TPN|Triphosphopyridinenucleotide| + 3-Methylsalicylaldehyde

14434. R15106
   NADH|DPNH|Reducednicotinamide adenine dinucleotide| + Oxygen + H+ + 3-Methylbenzaldehyde <=> H2O + NAD+|NAD|Nicotinamideadenine dinucleotide|DPN|Diphosphopyridinenucleotide|Nadide| + 3-Methylsalicylaldehyde

14435. R24020
   S-Adenosyl-L-methionine|S-Adenosylmethionine|AdoMet|SAM| + Salicylaldehyde <=> S-Adenosyl-L-homocysteine|S-Adenosylhomocysteine| + H+ + 3-Methylsalicylaldehyde

14436. R24534
   S-Adenosyl-L-methionine|S-Adenosylmethionine|AdoMet|SAM| + Salicylaldehyde <=> S-Adenosyl-L-homocysteine|S-Adenosylhomocysteine| + 3-Methylsalicylaldehyde

14437. R26885
   5,10-Methylenetetrahydrofolate + Salicylaldehyde <=> Dihydrofolate + 3-Methylsalicylaldehyde

14438. R27027
   5,10-Methylenetetrahydromethanopterin + Salicylaldehyde <=> 7,8-Dihydromethanopterin + 3-Methylsalicylaldehyde

14439. R26939
   Phloroglucinol + 5,10-Methylenetetrahydromethanopterin <=> 7,8-Dihydromethanopterin + 2,4,6-Trihydroxytoluene

14440. R23760
   S-Adenosyl-L-methionine|S-Adenosylmethionine|AdoMet|SAM| + Phloroglucinol <=> S-Adenosyl-L-homocysteine|S-Adenosylhomocysteine| + H+ + 2,4,6-Trihydroxytoluene

14441. R25634
   S-Adenosyl-L-methionine|S-Adenosylmethionine|AdoMet|SAM| + Phloroglucinol <=> S-Adenosyl-L-homocysteine|S-Adenosylhomocysteine| + 2,4,6-Trihydroxytoluene

14442. R26869
   5,10-Methylenetetrahydrofolate + Phloroglucinol <=> Dihydrofolate + 2,4,6-Trihydroxytoluene

14443. R26761
   5,10-Methylenetetrahydrofolate + Rubrofusarin <=> Dihydrofolate + Quinquangulin

14444. R26762
   5,10-Methylenetetrahydrofolate + Umbelliferone <=> Dihydrofolate + 4-Methylumbelliferone

14445. R18171
   2 NADPH + Oxygen + H+ + 4-Methylumbelliferone glucuronide <=> H2O + 2 NADP+|NADP|Nicotinamideadenine dinucleotide phosphate|beta-Nicotinamideadenine dinucleotide phosphate|TPN|Triphosphopyridinenucleotide| + D-Glucuronate + 4-Methylumbelliferone

14446. R17969
   2 NADPH + Oxygen + H+ + Baicalin <=> H2O + 2 NADP+|NADP|Nicotinamideadenine dinucleotide phosphate|beta-Nicotinamideadenine dinucleotide phosphate|TPN|Triphosphopyridinenucleotide| + D-Glucuronate + Baicalein

14447. R18132
   2 NADPH + Oxygen + H+ + all-trans-Retinoyl-beta-glucuronide <=> H2O + 2 NADP+|NADP|Nicotinamideadenine dinucleotide phosphate|beta-Nicotinamideadenine dinucleotide phosphate|TPN|Triphosphopyridinenucleotide| + D-Glucuronate + Retinoate

14448. R18139
   2 NADPH + Oxygen + H+ + 3-beta-D-Glucopyranuronosyloxy-5-methylisoxazole <=> H2O + 2 NADP+|NADP|Nicotinamideadenine dinucleotide phosphate|beta-Nicotinamideadenine dinucleotide phosphate|TPN|Triphosphopyridinenucleotide| + D-Glucuronate + Hymexazol

14449. R18143
   2 NADPH + Oxygen + H+ + 2-Methoxyestrone 3-glucuronide <=> H2O + 2 NADP+|NADP|Nicotinamideadenine dinucleotide phosphate|beta-Nicotinamideadenine dinucleotide phosphate|TPN|Triphosphopyridinenucleotide| + D-Glucuronate + 2-Methoxyestrone

14450. R18144
   2 NADPH + Oxygen + H+ + Estrone glucuronide <=> H2O + 2 NADP+|NADP|Nicotinamideadenine dinucleotide phosphate|beta-Nicotinamideadenine dinucleotide phosphate|TPN|Triphosphopyridinenucleotide| + D-Glucuronate + Estrone

14451. R18149
   2 NADPH + Oxygen + H+ + Glucuronosyletoposide <=> H2O + 2 NADP+|NADP|Nicotinamideadenine dinucleotide phosphate|beta-Nicotinamideadenine dinucleotide phosphate|TPN|Triphosphopyridinenucleotide| + D-Glucuronate + Etoposide

14452. R42972
   UDP-glucuronate + Etoposide <=> UDP + Glucuronosyletoposide

14453. R43830
   GDP + Glucuronosyletoposide <=> GDP-D-mannuronate + Etoposide

14454. R44755
   dTDP + Glucuronosyletoposide <=> Etoposide + dTDP-D-galacturonate

14455. R129167
   H2O + Glucuronosyletoposide <=> D-Glucuronate + Etoposide

14456. R18151
   2 NADPH + Oxygen + H+ + 16alpha,17beta-Estriol 3-(beta-D-glucuronide) <=> H2O + 2 NADP+|NADP|Nicotinamideadenine dinucleotide phosphate|beta-Nicotinamideadenine dinucleotide phosphate|TPN|Triphosphopyridinenucleotide| + D-Glucuronate + Estriol

14457. R18155
   2 NADPH + Oxygen + H+ + SN38 glucuronide carboxylate form <=> H2O + 2 NADP+|NADP|Nicotinamideadenine dinucleotide phosphate|beta-Nicotinamideadenine dinucleotide phosphate|TPN|Triphosphopyridinenucleotide| + D-Glucuronate + SN-38 carboxylate form

14458. R18156
   2 NADPH + Oxygen + H+ + SN38 glucuronide <=> H2O + 2 NADP+|NADP|Nicotinamideadenine dinucleotide phosphate|beta-Nicotinamideadenine dinucleotide phosphate|TPN|Triphosphopyridinenucleotide| + D-Glucuronate + SN-38

14459. R18174
   2 NADPH + Oxygen + H+ + E3040 glucuronide <=> H2O + 2 NADP+|NADP|Nicotinamideadenine dinucleotide phosphate|beta-Nicotinamideadenine dinucleotide phosphate|TPN|Triphosphopyridinenucleotide| + D-Glucuronate + E3040

14460. R18175
   2 NADPH + Oxygen + H+ + Grepafloxacin glucuronide <=> H2O + 2 NADP+|NADP|Nicotinamideadenine dinucleotide phosphate|beta-Nicotinamideadenine dinucleotide phosphate|TPN|Triphosphopyridinenucleotide| + D-Glucuronate + Grepafloxacin

14461. R18176
   2 NADPH + Oxygen + H+ + Nafenopin glucuronide <=> H2O + 2 NADP+|NADP|Nicotinamideadenine dinucleotide phosphate|beta-Nicotinamideadenine dinucleotide phosphate|TPN|Triphosphopyridinenucleotide| + D-Glucuronate + Nafenopin

14462. R18217
   2 NADPH + Oxygen + H+ + Anemone blue anthocyanin 3 <=> H2O + 2 NADP+|NADP|Nicotinamideadenine dinucleotide phosphate|beta-Nicotinamideadenine dinucleotide phosphate|TPN|Triphosphopyridinenucleotide| + D-Glucuronate + Anemone blue anthocyanin 4

14463. R18619
   2 NADPH + Oxygen + H+ + Morphine-3-glucuronide <=> H2O + 2 NADP+|NADP|Nicotinamideadenine dinucleotide phosphate|beta-Nicotinamideadenine dinucleotide phosphate|TPN|Triphosphopyridinenucleotide| + D-Glucuronate + Morphine

14464. R17683
   NADH|DPNH|Reducednicotinamide adenine dinucleotide| + Oxygen + H+ + Morphine <=> H2O + NAD+|NAD|Nicotinamideadenine dinucleotide|DPN|Diphosphopyridinenucleotide|Nadide| + Morphine N-oxide

14465. R9195
   NAD+|NAD|Nicotinamideadenine dinucleotide|DPN|Diphosphopyridinenucleotide|Nadide| + Piperidine <=> NADH|DPNH|Reducednicotinamide adenine dinucleotide| + H+ + Piperideine

14466. R9197
   NAD+|NAD|Nicotinamideadenine dinucleotide|DPN|Diphosphopyridinenucleotide|Nadide| + Thiomorpholine 3-carboxylate <=> NADH|DPNH|Reducednicotinamide adenine dinucleotide| + H+ + 3,4-Dehydrothiomorpholine-3-carboxylate

14467. R9224
   NADP+|NADP|Nicotinamideadenine dinucleotide phosphate|beta-Nicotinamideadenine dinucleotide phosphate|TPN|Triphosphopyridinenucleotide| + Thiomorpholine 3-carboxylate <=> NADPH + H+ + 3,4-Dehydrothiomorpholine-3-carboxylate

14468. R9724
   Oxygen + Thiomorpholine 3-carboxylate <=> Hydrogen peroxide|H2O2|Oxydol| + 3,4-Dehydrothiomorpholine-3-carboxylate

14469. R8879
   H2O + Oxygen + 4-N-(N-Acetyl-D-glucosaminyl)-protein <=> Hydrogen peroxide|H2O2|Oxydol| + Protein asparagine + N-Acetyl-D-mannosaminolactone

14470. R19306
   2 NADPH + Oxygen + H+ + Protein asparagine <=> H2O + 2 NADP+|NADP|Nicotinamideadenine dinucleotide phosphate|beta-Nicotinamideadenine dinucleotide phosphate|TPN|Triphosphopyridinenucleotide| + Ammonia + Peptide L-aspartate

14471. R14821
   H2O + NADP+|NADP|Nicotinamideadenine dinucleotide phosphate|beta-Nicotinamideadenine dinucleotide phosphate|TPN|Triphosphopyridinenucleotide| + Peptide 3-hydroxy-L-aspartate <=> NADPH + Oxygen + H+ + Peptide L-aspartate

14472. R16952
   H2O + NAD+|NAD|Nicotinamideadenine dinucleotide|DPN|Diphosphopyridinenucleotide|Nadide| + Peptide 3-hydroxy-L-aspartate <=> NADH|DPNH|Reducednicotinamide adenine dinucleotide| + Oxygen + H+ + Peptide L-aspartate

14473. R20322
   Oxygen + 2 H+ + Peptide L-aspartate <=> H2O + Peptide 3-hydroxy-L-aspartate

14474. R22063
   H2O + NAD+|NAD|Nicotinamideadenine dinucleotide|DPN|Diphosphopyridinenucleotide|Nadide| + Peptide L-aspartate <=> NADH|DPNH|Reducednicotinamide adenine dinucleotide| + H+ + Peptide 3-hydroxy-L-aspartate

14475. R129407
   H2O + [Ribosomal protein S12]-3-thioaspartate <=> Hydrogen sulfide + Peptide 3-hydroxy-L-aspartate

14476. R23443
   S-Adenosyl-L-methionine|S-Adenosylmethionine|AdoMet|SAM| + Hydrogen sulfide <=> S-Adenosyl-L-homocysteine|S-Adenosylhomocysteine| + H+ + Methanethiol

14477. R22951
   S-Adenosyl-L-methionine|S-Adenosylmethionine|AdoMet|SAM| + 4-n-Hexylphenol <=> S-Adenosyl-L-homocysteine|S-Adenosylhomocysteine| + H+ + 4-n-Heptylphenol

14478. R22992
   S-Adenosyl-L-methionine|S-Adenosylmethionine|AdoMet|SAM| + 4-n-Heptylphenol <=> S-Adenosyl-L-homocysteine|S-Adenosylhomocysteine| + H+ + 4-Octylphenol

14479. R24832
   S-Adenosyl-L-methionine|S-Adenosylmethionine|AdoMet|SAM| + 4-n-Heptylphenol <=> S-Adenosyl-L-homocysteine|S-Adenosylhomocysteine| + 4-Octylphenol

14480. R22953
   S-Adenosyl-L-methionine|S-Adenosylmethionine|AdoMet|SAM| + Benzarone <=> S-Adenosyl-L-homocysteine|S-Adenosylhomocysteine| + H+ + (2-Isopropyl-1-benzofuran-3-yl)(4-hydroxyphenyl)methanone

14481. R11406
   NADH|DPNH|Reducednicotinamide adenine dinucleotide| + Oxygen + H+ + (2-Isopropyl-1-benzofuran-3-yl)(4-hydroxyphenyl)methanone <=> H2O + NAD+|NAD|Nicotinamideadenine dinucleotide|DPN|Diphosphopyridinenucleotide|Nadide| + Formaldehyde + Benzarone

14482. R24312
   S-Adenosyl-L-methionine|S-Adenosylmethionine|AdoMet|SAM| + Benzarone <=> S-Adenosyl-L-homocysteine|S-Adenosylhomocysteine| + (2-Isopropyl-1-benzofuran-3-yl)(4-hydroxyphenyl)methanone

14483. R22959
   S-Adenosyl-L-methionine|S-Adenosylmethionine|AdoMet|SAM| + Normethandrolone <=> S-Adenosyl-L-homocysteine|S-Adenosylhomocysteine| + H+ + 17beta-Hydroxy-2alpha,17-dimethylestr-4-en-3-one

14484. R11413
   NADH|DPNH|Reducednicotinamide adenine dinucleotide| + Oxygen + H+ + 17beta-Hydroxy-2alpha,17-dimethylestr-4-en-3-one <=> H2O + NAD+|NAD|Nicotinamideadenine dinucleotide|DPN|Diphosphopyridinenucleotide|Nadide| + Formaldehyde + 17beta-Hydroxy-2alpha-methylestr-4-en-3-one

14485. R23035
   S-Adenosyl-L-methionine|S-Adenosylmethionine|AdoMet|SAM| + 17beta-Hydroxy-2alpha-methylestr-4-en-3-one <=> S-Adenosyl-L-homocysteine|S-Adenosylhomocysteine| + H+ + 17beta-Hydroxy-2alpha,17-dimethylestr-4-en-3-one

14486. R11414
   NADH|DPNH|Reducednicotinamide adenine dinucleotide| + Oxygen + H+ + 17beta-Hydroxy-2alpha,17-dimethylestr-4-en-3-one <=> H2O + NAD+|NAD|Nicotinamideadenine dinucleotide|DPN|Diphosphopyridinenucleotide|Nadide| + Formaldehyde + Normethandrolone

14487. R22960
   S-Adenosyl-L-methionine|S-Adenosylmethionine|AdoMet|SAM| + Normethandrolone <=> S-Adenosyl-L-homocysteine|S-Adenosylhomocysteine| + H+ + Methyltestosterone

14488. R22961
   S-Adenosyl-L-methionine|S-Adenosylmethionine|AdoMet|SAM| + Normethandrolone <=> S-Adenosyl-L-homocysteine|S-Adenosylhomocysteine| + H+ + Mibolerone

14489. R25530
   S-Adenosyl-L-methionine|S-Adenosylmethionine|AdoMet|SAM| + Normethandrolone <=> S-Adenosyl-L-homocysteine|S-Adenosylhomocysteine| + Mibolerone

14490. R25544
   S-Adenosyl-L-methionine|S-Adenosylmethionine|AdoMet|SAM| + Mibolerone <=> S-Adenosyl-L-homocysteine|S-Adenosylhomocysteine| + Bolasterone

14491. R11338
   NADH|DPNH|Reducednicotinamide adenine dinucleotide| + Oxygen + H+ + Bolasterone <=> H2O + NAD+|NAD|Nicotinamideadenine dinucleotide|DPN|Diphosphopyridinenucleotide|Nadide| + Formaldehyde + Methyltestosterone

14492. R9199
   NAD+|NAD|Nicotinamideadenine dinucleotide|DPN|Diphosphopyridinenucleotide|Nadide| + 2-Amino-4-hydroxy-6-(D-erythro-1,2,3-trihydroxypropyl)-7,8-dihydropteridine <=> NADH|DPNH|Reducednicotinamide adenine dinucleotide| + H+ + Neopterin

14493. R9200
   NAD+|NAD|Nicotinamideadenine dinucleotide|DPN|Diphosphopyridinenucleotide|Nadide| + N-Hydroxy-amino acid <=> NADH|DPNH|Reducednicotinamide adenine dinucleotide| + H+ + 2-Oxoacid oxime

14494. R9201
   NAD+|NAD|Nicotinamideadenine dinucleotide|DPN|Diphosphopyridinenucleotide|Nadide| + Anabasine <=> NADH|DPNH|Reducednicotinamide adenine dinucleotide| + H+ + Anabaseine

14495. R9228
   NADP+|NADP|Nicotinamideadenine dinucleotide phosphate|beta-Nicotinamideadenine dinucleotide phosphate|TPN|Triphosphopyridinenucleotide| + Anabasine <=> NADPH + H+ + Anabaseine

14496. R9790
   Oxygen + Anabasine <=> Hydrogen peroxide|H2O2|Oxydol| + Anabaseine

14497. R8881
   H2O + Oxygen + N6-Acetyl-LL-2,6-diaminoheptanedioate <=> Hydrogen peroxide|H2O2|Oxydol| + L-2-Amino-6-oxoheptanedioate + Acetamide

14498. R8882
   H2O + Oxygen + N6-Acetyl-LL-2,6-diaminoheptanedioate <=> Ammonia + Hydrogen peroxide|H2O2|Oxydol| + N-Acetyl-L-2-amino-6-oxopimelate

14499. R8883
   H2O + Oxygen + N-Succinyl-LL-2,6-diaminoheptanedioate <=> Ammonia + Hydrogen peroxide|H2O2|Oxydol| + N-Succinyl-2-L-amino-6-oxoheptanedioate

14500. R8886
   H2O + Oxygen + 5-Methyltetrahydropteroyltri-L-glutamate <=> Hydrogen peroxide|H2O2|Oxydol| + Formaldehyde + THF-polyglutamate

14501. R8888
   H2O + Oxygen + N4-(Acetyl-beta-D-glucosaminyl)asparagine <=> Hydrogen peroxide|H2O2|Oxydol| + L-Asparagine + N-Acetyl-D-mannosaminolactone

14502. R10174
   NADH|DPNH|Reducednicotinamide adenine dinucleotide| + H+ + beta-L-Aspartylhydroxamate <=> H2O + NAD+|NAD|Nicotinamideadenine dinucleotide|DPN|Diphosphopyridinenucleotide|Nadide| + L-Asparagine

14503. R10189
   NADPH + H+ + beta-L-Aspartylhydroxamate <=> H2O + NADP+|NADP|Nicotinamideadenine dinucleotide phosphate|beta-Nicotinamideadenine dinucleotide phosphate|TPN|Triphosphopyridinenucleotide| + L-Asparagine

14504. R14110
   NADPH + Oxygen + H+ + L-Asparagine <=> H2O + NADP+|NADP|Nicotinamideadenine dinucleotide phosphate|beta-Nicotinamideadenine dinucleotide phosphate|TPN|Triphosphopyridinenucleotide| + (2S,3S)-3-Hydroxyasparagine

14505. R16525
   NADH|DPNH|Reducednicotinamide adenine dinucleotide| + Oxygen + H+ + L-Asparagine <=> H2O + NAD+|NAD|Nicotinamideadenine dinucleotide|DPN|Diphosphopyridinenucleotide|Nadide| + (2S,3S)-3-Hydroxyasparagine

14506. R18910
   2 NADPH + Oxygen + H+ + (2S,3S)-3-Hydroxyasparagine <=> H2O + 2 NADP+|NADP|Nicotinamideadenine dinucleotide phosphate|beta-Nicotinamideadenine dinucleotide phosphate|TPN|Triphosphopyridinenucleotide| + Ammonia + erythro-3-Hydroxy-Ls-aspartate

14507. R20314
   Oxygen + L-Aspartate + 2 H+ <=> H2O + erythro-3-Hydroxy-Ls-aspartate

14508. R21998
   NADH|DPNH|Reducednicotinamide adenine dinucleotide| + H+ + erythro-3-Hydroxy-Ls-aspartate <=> H2O + NAD+|NAD|Nicotinamideadenine dinucleotide|DPN|Diphosphopyridinenucleotide|Nadide| + L-Aspartate

14509. R9202
   NAD+|NAD|Nicotinamideadenine dinucleotide|DPN|Diphosphopyridinenucleotide|Nadide| + Nornicotine <=> NADH|DPNH|Reducednicotinamide adenine dinucleotide| + H+ + Myosmine

14510. R9203
   NADH|DPNH|Reducednicotinamide adenine dinucleotide| + H+ + gamma-Coniceine <=> NAD+|NAD|Nicotinamideadenine dinucleotide|DPN|Diphosphopyridinenucleotide|Nadide| + Coniine

14511. R9204
   NAD+|NAD|Nicotinamideadenine dinucleotide|DPN|Diphosphopyridinenucleotide|Nadide| + Hydrochlorothiazide <=> NADH|DPNH|Reducednicotinamide adenine dinucleotide| + H+ + Chlorothiazide

14512. R10116
   NADH|DPNH|Reducednicotinamide adenine dinucleotide| + H+ + Caldariellaquinone <=> NAD+|NAD|Nicotinamideadenine dinucleotide|DPN|Diphosphopyridinenucleotide|Nadide| + Caldariellaquinol

14513. R10117
   NADH|DPNH|Reducednicotinamide adenine dinucleotide| + H+ + Ubiquinone <=> NAD+|NAD|Nicotinamideadenine dinucleotide|DPN|Diphosphopyridinenucleotide|Nadide| + Ubiquinol

14514. R10118
   NADH|DPNH|Reducednicotinamide adenine dinucleotide| + H+ + Plastoquinone <=> NAD+|NAD|Nicotinamideadenine dinucleotide|DPN|Diphosphopyridinenucleotide|Nadide| + Plastoquinol-1

14515. R10120
   NADH|DPNH|Reducednicotinamide adenine dinucleotide| + H+ + Chloranil <=> NAD+|NAD|Nicotinamideadenine dinucleotide|DPN|Diphosphopyridinenucleotide|Nadide| + Tetrachlorohydroquinone

14516. R13669
   NADPH + Oxygen + H+ + 2,3,5,6-Tetrachlorophenol <=> H2O + NADP+|NADP|Nicotinamideadenine dinucleotide phosphate|beta-Nicotinamideadenine dinucleotide phosphate|TPN|Triphosphopyridinenucleotide| + Tetrachlorohydroquinone

14517. R15852
   NADH|DPNH|Reducednicotinamide adenine dinucleotide| + Oxygen + H+ + 2,3,5,6-Tetrachlorophenol <=> H2O + NAD+|NAD|Nicotinamideadenine dinucleotide|DPN|Diphosphopyridinenucleotide|Nadide| + Tetrachlorohydroquinone

14518. R22522
   2 H+ + Tetrachlorohydroquinone <=> Cl- + 2,3,6-Trichlorohydroquinone

14519. R22219
   2 H+ + 2,3,6-Trichlorohydroquinone <=> Cl- + 2,5-Dichlorohydroquinone

14520. R12914
   NADPH + Oxygen + H+ + 2,5-Dichlorophenol <=> H2O + NADP+|NADP|Nicotinamideadenine dinucleotide phosphate|beta-Nicotinamideadenine dinucleotide phosphate|TPN|Triphosphopyridinenucleotide| + 2,5-Dichlorohydroquinone

14521. R15031
   NADH|DPNH|Reducednicotinamide adenine dinucleotide| + Oxygen + H+ + 2,5-Dichlorophenol <=> H2O + NAD+|NAD|Nicotinamideadenine dinucleotide|DPN|Diphosphopyridinenucleotide|Nadide| + 2,5-Dichlorohydroquinone

14522. R10121
   NAD+|NAD|Nicotinamideadenine dinucleotide|DPN|Diphosphopyridinenucleotide|Nadide| + Reduced Vitamin K <=> NADH|DPNH|Reducednicotinamide adenine dinucleotide| + H+ + Vitamin K

14523. R17377
   NADPH + Oxygen + H+ + Vitamin K <=> H2O + NADP+|NADP|Nicotinamideadenine dinucleotide phosphate|beta-Nicotinamideadenine dinucleotide phosphate|TPN|Triphosphopyridinenucleotide| + Vitamin K epoxide

14524. R17546
   NADH|DPNH|Reducednicotinamide adenine dinucleotide| + Oxygen + H+ + Vitamin K <=> H2O + NAD+|NAD|Nicotinamideadenine dinucleotide|DPN|Diphosphopyridinenucleotide|Nadide| + Vitamin K epoxide

14525. R10122
   NADH|DPNH|Reducednicotinamide adenine dinucleotide| + H+ + Menadione <=> NAD+|NAD|Nicotinamideadenine dinucleotide|DPN|Diphosphopyridinenucleotide|Nadide| + Menadiol

14526. R10123
   NADH|DPNH|Reducednicotinamide adenine dinucleotide| + H+ + Decylubiquinone <=> NAD+|NAD|Nicotinamideadenine dinucleotide|DPN|Diphosphopyridinenucleotide|Nadide| + Decylubiquinol

14527. R10124
   NADH|DPNH|Reducednicotinamide adenine dinucleotide| + H+ + Anthraquinone <=> NAD+|NAD|Nicotinamideadenine dinucleotide|DPN|Diphosphopyridinenucleotide|Nadide| + 9,10-Dihydroxyanthracene

14528. R10125
   NADH|DPNH|Reducednicotinamide adenine dinucleotide| + H+ + Plastoquinone-9 <=> NAD+|NAD|Nicotinamideadenine dinucleotide|DPN|Diphosphopyridinenucleotide|Nadide| + Plastoquinol-9

14529. R23191
   S-Adenosyl-L-methionine|S-Adenosylmethionine|AdoMet|SAM| + 2-Methyl-6-solanyl-1,4-benzoquinol <=> S-Adenosyl-L-homocysteine|S-Adenosylhomocysteine| + H+ + Plastoquinol-9

14530. R26808
   5,10-Methylenetetrahydrofolate + 2-Methyl-6-solanyl-1,4-benzoquinol <=> Dihydrofolate + Plastoquinol-9

14531. R26997
   5,10-Methylenetetrahydromethanopterin + 2-Methyl-6-solanyl-1,4-benzoquinol <=> 7,8-Dihydromethanopterin + Plastoquinol-9

14532. R26940
   Phenylenediamine + 5,10-Methylenetetrahydromethanopterin <=> 7,8-Dihydromethanopterin + 2,4-Diaminotoluene

14533. R23792
   S-Adenosyl-L-methionine|S-Adenosylmethionine|AdoMet|SAM| + Phenylenediamine <=> S-Adenosyl-L-homocysteine|S-Adenosylhomocysteine| + H+ + 2,4-Diaminotoluene

14534. R25660
   S-Adenosyl-L-methionine|S-Adenosylmethionine|AdoMet|SAM| + Phenylenediamine <=> S-Adenosyl-L-homocysteine|S-Adenosylhomocysteine| + 2,4-Diaminotoluene

14535. R26870
   5,10-Methylenetetrahydrofolate + Phenylenediamine <=> Dihydrofolate + 2,4-Diaminotoluene

14536. R26763
   5,10-Methylenetetrahydrofolate + Pinocembrin <=> Dihydrofolate + Strobopinin

14537. R26764
   5,10-Methylenetetrahydrofolate + 7,4'-Dihydroxyflavan <=> Dihydrofolate + 7,4'-Dihydroxy-8-methylflavan

14538. R26770
   5,10-Methylenetetrahydrofolate + 3-Dimethylallyl-4-hydroxybenzaldehyde <=> Dihydrofolate + 4'-Hydroxy-3'-prenylacetophenone

14539. R26774
   5,10-Methylenetetrahydrofolate + 2-Phytyl-1,4-naphthoquinone <=> Dihydrofolate + Phylloquinone

14540. R26963
   5,10-Methylenetetrahydromethanopterin + 2-Phytyl-1,4-naphthoquinone <=> Phylloquinone + 7,8-Dihydromethanopterin

14541. R132223
   3-Hydroxy-vitamin K <=> H2O + Phylloquinone

14542. R132367
   H2O + Phylloquinone <=> 2-Hydroxy-vitamin K

14543. R26941
   Precorrin 2 + 5,10-Methylenetetrahydromethanopterin <=> Precorrin 3A + 7,8-Dihydromethanopterin

14544. R25662
   S-Adenosyl-L-methionine|S-Adenosylmethionine|AdoMet|SAM| + Precorrin 2 <=> S-Adenosyl-L-homocysteine|S-Adenosylhomocysteine| + Precorrin 3A

14545. R22962
   S-Adenosyl-L-methionine|S-Adenosylmethionine|AdoMet|SAM| + 19-Norandrostenedione <=> S-Adenosyl-L-homocysteine|S-Adenosylhomocysteine| + H+ + Androstenedione

14546. R22965
   S-Adenosyl-L-methionine|S-Adenosylmethionine|AdoMet|SAM| + 1-Hydroxypyrene <=> S-Adenosyl-L-homocysteine|S-Adenosylhomocysteine| + H+ + 1-Methoxypyrene

14547. R13858
   NADPH + Oxygen + H+ + 1-Methoxypyrene <=> H2O + NADP+|NADP|Nicotinamideadenine dinucleotide phosphate|beta-Nicotinamideadenine dinucleotide phosphate|TPN|Triphosphopyridinenucleotide| + 1-Hydroxy-6-methoxypyrene

14548. R16088
   NADH|DPNH|Reducednicotinamide adenine dinucleotide| + Oxygen + H+ + 1-Methoxypyrene <=> H2O + NAD+|NAD|Nicotinamideadenine dinucleotide|DPN|Diphosphopyridinenucleotide|Nadide| + 1-Hydroxy-6-methoxypyrene

14549. R20906
   Oxygen + Tetrahydrobiopterin + 1-Methoxypyrene <=> 4a-Hydroxytetrahydrobiopterin + 1-Hydroxy-6-methoxypyrene

14550. R20825
   Oxygen + Tetrahydrobiopterin + 2-Chlorobiphenyl <=> 2-Chloro-4-biphenylol + 4a-Hydroxytetrahydrobiopterin

14551. R13445
   NADPH + Oxygen + H+ + 2-Chlorobiphenyl <=> H2O + NADP+|NADP|Nicotinamideadenine dinucleotide phosphate|beta-Nicotinamideadenine dinucleotide phosphate|TPN|Triphosphopyridinenucleotide| + 2-Chloro-4-biphenylol

14552. R13513
   NADPH + Oxygen + H+ + 2-Chloro-4-biphenylol <=> H2O + NADP+|NADP|Nicotinamideadenine dinucleotide phosphate|beta-Nicotinamideadenine dinucleotide phosphate|TPN|Triphosphopyridinenucleotide| + 2-Chloro-4,4'-biphenyldiol

14553. R15818
   NADH|DPNH|Reducednicotinamide adenine dinucleotide| + Oxygen + H+ + 2-Chloro-4-biphenylol <=> H2O + NAD+|NAD|Nicotinamideadenine dinucleotide|DPN|Diphosphopyridinenucleotide|Nadide| + 2-Chloro-4,4'-biphenyldiol

14554. R20844
   Oxygen + Tetrahydrobiopterin + 2-Chloro-4-biphenylol <=> 2-Chloro-4,4'-biphenyldiol + 4a-Hydroxytetrahydrobiopterin

14555. R20826
   Oxygen + Tetrahydrobiopterin + 2,5-Dichlorobiphenyl <=> 2',5'-Dichloro-2-biphenylol + 4a-Hydroxytetrahydrobiopterin

14556. R13448
   NADPH + Oxygen + H+ + 2,5-Dichlorobiphenyl <=> H2O + NADP+|NADP|Nicotinamideadenine dinucleotide phosphate|beta-Nicotinamideadenine dinucleotide phosphate|TPN|Triphosphopyridinenucleotide| + 2',5'-Dichloro-2-biphenylol

14557. R15764
   NADH|DPNH|Reducednicotinamide adenine dinucleotide| + Oxygen + H+ + 2,5-Dichlorobiphenyl <=> H2O + NAD+|NAD|Nicotinamideadenine dinucleotide|DPN|Diphosphopyridinenucleotide|Nadide| + 2',5'-Dichloro-2-biphenylol

14558. R10126
   NADH|DPNH|Reducednicotinamide adenine dinucleotide| + H+ + Rifamycin S <=> NAD+|NAD|Nicotinamideadenine dinucleotide|DPN|Diphosphopyridinenucleotide|Nadide| + Rifamycin

14559. R10128
   NADH|DPNH|Reducednicotinamide adenine dinucleotide| + H+ + 2-Polyprenyl-3-methyl-6-methoxy-1,4-benzoquinone <=> NAD+|NAD|Nicotinamideadenine dinucleotide|DPN|Diphosphopyridinenucleotide|Nadide| + 6-Methoxy-3-methyl-2-all-trans-polyprenyl-1,4-benzoquinol

14560. R23319
   S-Adenosyl-L-methionine|S-Adenosylmethionine|AdoMet|SAM| + 2-Methoxy-6-all-trans-polyprenyl-1,4-benzoquinol <=> S-Adenosyl-L-homocysteine|S-Adenosylhomocysteine| + H+ + 6-Methoxy-3-methyl-2-all-trans-polyprenyl-1,4-benzoquinol

14561. R26825
   5,10-Methylenetetrahydrofolate + 2-Methoxy-6-all-trans-polyprenyl-1,4-benzoquinol <=> Dihydrofolate + 6-Methoxy-3-methyl-2-all-trans-polyprenyl-1,4-benzoquinol

14562. R27014
   5,10-Methylenetetrahydromethanopterin + 2-Methoxy-6-all-trans-polyprenyl-1,4-benzoquinol <=> 7,8-Dihydromethanopterin + 6-Methoxy-3-methyl-2-all-trans-polyprenyl-1,4-benzoquinol

14563. R26943
   2-Hydroxymuconate + 5,10-Methylenetetrahydromethanopterin <=> 7,8-Dihydromethanopterin + 2-Hydroxy-5-methyl-cis,cis-muconate

14564. R26944
   1,4-Naphthoquinone + 5,10-Methylenetetrahydromethanopterin <=> Menadione + 7,8-Dihydromethanopterin

14565. R12717
   NADPH + Oxygen + H+ + Menadione <=> H2O + NADP+|NADP|Nicotinamideadenine dinucleotide phosphate|beta-Nicotinamideadenine dinucleotide phosphate|TPN|Triphosphopyridinenucleotide| + Plumbagin

14566. R1364
   NADPH + H+ + 19-Norandrostenedione <=> NADP+|NADP|Nicotinamideadenine dinucleotide phosphate|beta-Nicotinamideadenine dinucleotide phosphate|TPN|Triphosphopyridinenucleotide| + Nandrolone

14567. R11605
   NADH|DPNH|Reducednicotinamide adenine dinucleotide| + Oxygen + H+ + Testosterone <=> H2O + NAD+|NAD|Nicotinamideadenine dinucleotide|DPN|Diphosphopyridinenucleotide|Nadide| + Formaldehyde + Nandrolone

14568. R10129
   NADH|DPNH|Reducednicotinamide adenine dinucleotide| + H+ + 1,4-Naphthoquinone <=> NAD+|NAD|Nicotinamideadenine dinucleotide|DPN|Diphosphopyridinenucleotide|Nadide| + 1,4-Dihydroxynaphthalene

14569. R14058
   NADPH + Oxygen + H+ + 1-Naphthol <=> H2O + NADP+|NADP|Nicotinamideadenine dinucleotide phosphate|beta-Nicotinamideadenine dinucleotide phosphate|TPN|Triphosphopyridinenucleotide| + 1,4-Dihydroxynaphthalene

14570. R15564
   NADH|DPNH|Reducednicotinamide adenine dinucleotide| + Oxygen + H+ + 1-Naphthol <=> H2O + NAD+|NAD|Nicotinamideadenine dinucleotide|DPN|Diphosphopyridinenucleotide|Nadide| + 1,4-Dihydroxynaphthalene

14571. R22998
   S-Adenosyl-L-methionine|S-Adenosylmethionine|AdoMet|SAM| + 1,4-Dihydroxynaphthalene <=> S-Adenosyl-L-homocysteine|S-Adenosylhomocysteine| + H+ + Menadiol

14572. R22966
   S-Adenosyl-L-methionine|S-Adenosylmethionine|AdoMet|SAM| + 1,2,4-Trimethylbenzene <=> S-Adenosyl-L-homocysteine|S-Adenosylhomocysteine| + H+ + 1,2,4,5-Tetramethylbenzene

14573. R25283
   S-Adenosyl-L-methionine|S-Adenosylmethionine|AdoMet|SAM| + 1,2,4-Trimethylbenzene <=> S-Adenosyl-L-homocysteine|S-Adenosylhomocysteine| + 1,2,4,5-Tetramethylbenzene

14574. R26794
   5,10-Methylenetetrahydrofolate + 1,2,4-Trimethylbenzene <=> Dihydrofolate + 1,2,4,5-Tetramethylbenzene

14575. R26983
   5,10-Methylenetetrahydromethanopterin + 1,2,4-Trimethylbenzene <=> 7,8-Dihydromethanopterin + 1,2,4,5-Tetramethylbenzene

14576. R26945
   3,5-Dichlorocatechol + 5,10-Methylenetetrahydromethanopterin <=> 7,8-Dihydromethanopterin + 4,6-Dichloro-3-methylcatechol

14577. R6550
   NADP+|NADP|Nicotinamideadenine dinucleotide phosphate|beta-Nicotinamideadenine dinucleotide phosphate|TPN|Triphosphopyridinenucleotide| + 4,6-Dichloro-3-methyl-cis-1,2-dihydroxycyclohexa-3,5-diene <=> NADPH + H+ + 4,6-Dichloro-3-methylcatechol

14578. R23835
   S-Adenosyl-L-methionine|S-Adenosylmethionine|AdoMet|SAM| + 3,5-Dichlorocatechol <=> S-Adenosyl-L-homocysteine|S-Adenosylhomocysteine| + H+ + 4,6-Dichloro-3-methylcatechol

14579. R25685
   S-Adenosyl-L-methionine|S-Adenosylmethionine|AdoMet|SAM| + 3,5-Dichlorocatechol <=> S-Adenosyl-L-homocysteine|S-Adenosylhomocysteine| + 4,6-Dichloro-3-methylcatechol

14580. R26875
   5,10-Methylenetetrahydrofolate + 3,5-Dichlorocatechol <=> Dihydrofolate + 4,6-Dichloro-3-methylcatechol

14581. R26777
   5,10-Methylenetetrahydrofolate + 1-Naphthoic acid <=> Dihydrofolate + 5-Methyl-1-naphthoate

14582. R13990
   NADPH + Oxygen + H+ + 5-Methyl-1-naphthoate <=> H2O + NADP+|NADP|Nicotinamideadenine dinucleotide phosphate|beta-Nicotinamideadenine dinucleotide phosphate|TPN|Triphosphopyridinenucleotide| + 3-Hydroxy-5-methyl-1-naphthoate

14583. R16222
   NADH|DPNH|Reducednicotinamide adenine dinucleotide| + Oxygen + H+ + 5-Methyl-1-naphthoate <=> H2O + NAD+|NAD|Nicotinamideadenine dinucleotide|DPN|Diphosphopyridinenucleotide|Nadide| + 3-Hydroxy-5-methyl-1-naphthoate

14584. R20933
   Oxygen + Tetrahydrobiopterin + 5-Methyl-1-naphthoate <=> 4a-Hydroxytetrahydrobiopterin + 3-Hydroxy-5-methyl-1-naphthoate

14585. R20827
   Oxygen + Tetrahydrobiopterin + 2,5-Dichlorobiphenyl <=> 2',5'-Dichloro-3-biphenylol + 4a-Hydroxytetrahydrobiopterin

14586. R13446
   NADPH + Oxygen + H+ + 2,5-Dichlorobiphenyl <=> H2O + NADP+|NADP|Nicotinamideadenine dinucleotide phosphate|beta-Nicotinamideadenine dinucleotide phosphate|TPN|Triphosphopyridinenucleotide| + 2',5'-Dichloro-3-biphenylol

14587. R15762
   NADH|DPNH|Reducednicotinamide adenine dinucleotide| + Oxygen + H+ + 2,5-Dichlorobiphenyl <=> H2O + NAD+|NAD|Nicotinamideadenine dinucleotide|DPN|Diphosphopyridinenucleotide|Nadide| + 2',5'-Dichloro-3-biphenylol

14588. R18395
   2 NADPH + Oxygen + H+ + 2,3',5-Trichlorobiphenyl <=> H2O + 2 NADP+|NADP|Nicotinamideadenine dinucleotide phosphate|beta-Nicotinamideadenine dinucleotide phosphate|TPN|Triphosphopyridinenucleotide| + Cl- + 2',5'-Dichloro-3-biphenylol

14589. R131250
   H2O + 2,3',5-Trichlorobiphenyl <=> Cl- + 2',5'-Dichloro-3-biphenylol

14590. R12639
   NADH|DPNH|Reducednicotinamide adenine dinucleotide| + Oxygen + H+ + Pentachlorobenzene <=> NAD+|NAD|Nicotinamideadenine dinucleotide|DPN|Diphosphopyridinenucleotide|Nadide| + Cl- + Tetrachlorocatechol

14591. R17709
   NADPH + Oxygen + H+ + Pentachlorobenzene <=> NADP+|NADP|Nicotinamideadenine dinucleotide phosphate|beta-Nicotinamideadenine dinucleotide phosphate|TPN|Triphosphopyridinenucleotide| + Cl- + Tetrachlorocatechol

14592. R19248
   2 NADPH + Oxygen + H+ + Pentachlorophenol <=> H2O + 2 NADP+|NADP|Nicotinamideadenine dinucleotide phosphate|beta-Nicotinamideadenine dinucleotide phosphate|TPN|Triphosphopyridinenucleotide| + Cl- + Tetrachlorocatechol

14593. R22439
   2 H+ + Tetrachlorocatechol <=> Cl- + 3,4,6-Trichlorocatechol

14594. R22267
   2 H+ + 3,4,6-Trichlorocatechol <=> Cl- + 3,6-Dichlorocatechol

14595. R6672
   NADP+|NADP|Nicotinamideadenine dinucleotide phosphate|beta-Nicotinamideadenine dinucleotide phosphate|TPN|Triphosphopyridinenucleotide| + 3,6-Dichloro-cis-1,2-dihydroxycyclohexa-3,5-diene <=> NADPH + H+ + 3,6-Dichlorocatechol

14596. R12638
   NADH|DPNH|Reducednicotinamide adenine dinucleotide| + Oxygen + H+ + 2,5-Dichloroaniline <=> NAD+|NAD|Nicotinamideadenine dinucleotide|DPN|Diphosphopyridinenucleotide|Nadide| + Ammonia + 3,6-Dichlorocatechol

14597. R10130
   NADH|DPNH|Reducednicotinamide adenine dinucleotide| + H+ + Geranylbenzoquinone <=> NAD+|NAD|Nicotinamideadenine dinucleotide|DPN|Diphosphopyridinenucleotide|Nadide| + Geranylhydroquinone

14598. R10131
   NADH|DPNH|Reducednicotinamide adenine dinucleotide| + H+ + Dihydroechinofuran <=> NAD+|NAD|Nicotinamideadenine dinucleotide|DPN|Diphosphopyridinenucleotide|Nadide| + Dihydroshikonofuran

14599. R10133
   NADH|DPNH|Reducednicotinamide adenine dinucleotide| + H+ + 2-Polyprenyl-6-methoxy-1,4-benzoquinone <=> NAD+|NAD|Nicotinamideadenine dinucleotide|DPN|Diphosphopyridinenucleotide|Nadide| + 2-Methoxy-6-all-trans-polyprenyl-1,4-benzoquinol

14600. R13815
   NADPH + Oxygen + H+ + 2-Polyprenyl-6-methoxyphenol <=> H2O + NADP+|NADP|Nicotinamideadenine dinucleotide phosphate|beta-Nicotinamideadenine dinucleotide phosphate|TPN|Triphosphopyridinenucleotide| + 2-Methoxy-6-all-trans-polyprenyl-1,4-benzoquinol

14601. R16044
   NADH|DPNH|Reducednicotinamide adenine dinucleotide| + Oxygen + H+ + 2-Polyprenyl-6-methoxyphenol <=> H2O + NAD+|NAD|Nicotinamideadenine dinucleotide|DPN|Diphosphopyridinenucleotide|Nadide| + 2-Methoxy-6-all-trans-polyprenyl-1,4-benzoquinol

14602. R17082
   NADPH + Oxygen + H+ + 3-Polyprenyl-4-hydroxy-5-methoxybenzoate <=> H2O + NADP+|NADP|Nicotinamideadenine dinucleotide phosphate|beta-Nicotinamideadenine dinucleotide phosphate|TPN|Triphosphopyridinenucleotide| + CO2 + 2-Methoxy-6-all-trans-polyprenyl-1,4-benzoquinol

14603. R17204
   NADH|DPNH|Reducednicotinamide adenine dinucleotide| + Oxygen + H+ + 3-Polyprenyl-4-hydroxy-5-methoxybenzoate <=> H2O + NAD+|NAD|Nicotinamideadenine dinucleotide|DPN|Diphosphopyridinenucleotide|Nadide| + CO2 + 2-Methoxy-6-all-trans-polyprenyl-1,4-benzoquinol

14604. R19210
   2 NADPH + Oxygen + H+ + 3-Polyprenyl-4-hydroxy-5-methoxybenzoate <=> H2O + 2 NADP+|NADP|Nicotinamideadenine dinucleotide phosphate|beta-Nicotinamideadenine dinucleotide phosphate|TPN|Triphosphopyridinenucleotide| + Formate + 2-Methoxy-6-all-trans-polyprenyl-1,4-benzoquinol

14605. R20897
   Oxygen + Tetrahydrobiopterin + 2-Polyprenyl-6-methoxyphenol <=> 4a-Hydroxytetrahydrobiopterin + 2-Methoxy-6-all-trans-polyprenyl-1,4-benzoquinol

14606. R20828
   Oxygen + Tetrahydrobiopterin + 2,5-Dichlorobiphenyl <=> 2,5-Dichloro-4'-biphenylol + 4a-Hydroxytetrahydrobiopterin

14607. R13447
   NADPH + Oxygen + H+ + 2,5-Dichlorobiphenyl <=> H2O + NADP+|NADP|Nicotinamideadenine dinucleotide phosphate|beta-Nicotinamideadenine dinucleotide phosphate|TPN|Triphosphopyridinenucleotide| + 2,5-Dichloro-4'-biphenylol

14608. R15763
   NADH|DPNH|Reducednicotinamide adenine dinucleotide| + Oxygen + H+ + 2,5-Dichlorobiphenyl <=> H2O + NAD+|NAD|Nicotinamideadenine dinucleotide|DPN|Diphosphopyridinenucleotide|Nadide| + 2,5-Dichloro-4'-biphenylol

14609. R10138
   2 NADH|DPNH|Reducednicotinamide adenine dinucleotide| + 2 H+ + o-Nitrobenzoate <=> H2O + 2 NAD+|NAD|Nicotinamideadenine dinucleotide|DPN|Diphosphopyridinenucleotide|Nadide| + o-Hydroxylaminobenzoate

14610. R10160
   NADH|DPNH|Reducednicotinamide adenine dinucleotide| + H+ + o-Hydroxylaminobenzoate <=> H2O + NAD+|NAD|Nicotinamideadenine dinucleotide|DPN|Diphosphopyridinenucleotide|Nadide| + Anthranilate

14611. R10152
   2 NADPH + 2 H+ + Methyl red <=> 2 NADP+|NADP|Nicotinamideadenine dinucleotide phosphate|beta-Nicotinamideadenine dinucleotide phosphate|TPN|Triphosphopyridinenucleotide| + Anthranilate + N,N-Dimethyl-1,4-phenylenediamine

14612. R10182
   NADPH + H+ + o-Hydroxylaminobenzoate <=> H2O + NADP+|NADP|Nicotinamideadenine dinucleotide phosphate|beta-Nicotinamideadenine dinucleotide phosphate|TPN|Triphosphopyridinenucleotide| + Anthranilate

14613. R10213
   3 NADH|DPNH|Reducednicotinamide adenine dinucleotide| + 3 H+ + o-Nitrobenzoate <=> 2 H2O + 3 NAD+|NAD|Nicotinamideadenine dinucleotide|DPN|Diphosphopyridinenucleotide|Nadide| + Anthranilate

14614. R14102
   NADPH + Oxygen + H+ + Anthranilate <=> H2O + NADP+|NADP|Nicotinamideadenine dinucleotide phosphate|beta-Nicotinamideadenine dinucleotide phosphate|TPN|Triphosphopyridinenucleotide| + 3-Hydroxyanthranilate

14615. R6564
   NADP+|NADP|Nicotinamideadenine dinucleotide phosphate|beta-Nicotinamideadenine dinucleotide phosphate|TPN|Triphosphopyridinenucleotide| + (5S,6S)-6-Amino-5-hydroxycyclohexane-1,3-diene-1-carboxyate <=> NADPH + H+ + 3-Hydroxyanthranilate

14616. R10854
   2 H2O + Dehydroalanine + 3-(1-Carboxyvinyloxy)anthranilate <=> Hydrogen peroxide|H2O2|Oxydol| + 3-Hydroxyanthranilate + 4-Methylene-L-glutamate

14617. R8890
   H2O + Oxygen + Acadesine <=> Hydrogen peroxide|H2O2|Oxydol| + D-Arabinono-1,4-lactone + 5-Amino-4-imidazolecarboxyamide

14618. R8891
   H2O + Oxygen + Peptide 2-[3-carboxy-3-(methylammonio)propyl]-L-histidine <=> Hydrogen peroxide|H2O2|Oxydol| + Formaldehyde + Peptide 2-(3-carboxy-3-aminopropyl)-L-histidine

14619. R8892
   H2O + Oxygen + N6-(delta2-Isopentenyl)-adenosine 5'-monophosphate <=> AMP + Hydrogen peroxide|H2O2|Oxydol| + 3-Methyl-2-butenal

14620. R8893
   H2O + Oxygen + tRNA containing 5-methylaminomethyl-2-thiouridylate <=> Hydrogen peroxide|H2O2|Oxydol| + Formaldehyde + tRNA containing 5-aminomethyl-2-thiouridine

14621. R8896
   H2O + Oxygen + m7G(5')pppm6Am-mRNA <=> Hydrogen peroxide|H2O2|Oxydol| + Formaldehyde + m7G(5')pppAm-mRNA

14622. R10091
   H2O + FAD + m7G(5')pppm6Am-mRNA <=> Formaldehyde + FADH2 + m7G(5')pppAm-mRNA

14623. R23742
   S-Adenosyl-L-methionine|S-Adenosylmethionine|AdoMet|SAM| + m7G(5')pppAm-mRNA <=> S-Adenosyl-L-homocysteine|S-Adenosylhomocysteine| + H+ + m7G(5')pppm6Am-mRNA

14624. R22968
   S-Adenosyl-L-methionine|S-Adenosylmethionine|AdoMet|SAM| + Diethylstilbestrol monomethyl ether <=> S-Adenosyl-L-homocysteine|S-Adenosylhomocysteine| + H+ + Diethylstilbestrol dimethyl ether

14625. R24971
   S-Adenosyl-L-homocysteine|S-Adenosylhomocysteine| + Diethylstilbestrol dimethyl ether <=> S-Adenosyl-L-methionine|S-Adenosylmethionine|AdoMet|SAM| + Diethylstilbestrol monomethyl ether

14626. R24105
   S-Adenosyl-L-methionine|S-Adenosylmethionine|AdoMet|SAM| + Diethylstilbestrol <=> S-Adenosyl-L-homocysteine|S-Adenosylhomocysteine| + H+ + Diethylstilbestrol monomethyl ether

14627. R24619
   S-Adenosyl-L-homocysteine|S-Adenosylhomocysteine| + Diethylstilbestrol monomethyl ether <=> S-Adenosyl-L-methionine|S-Adenosylmethionine|AdoMet|SAM| + Diethylstilbestrol

14628. R22970
   S-Adenosyl-L-methionine|S-Adenosylmethionine|AdoMet|SAM| + 11alpha,17beta-Dihydroxy-17-methylandrost-4-en-3-one <=> S-Adenosyl-L-homocysteine|S-Adenosylhomocysteine| + H+ + 11beta,17beta-Dihydroxy-4,17-dimethylandrost-4-en-3-one

14629. R24972
   S-Adenosyl-L-methionine|S-Adenosylmethionine|AdoMet|SAM| + 11alpha,17beta-Dihydroxy-17-methylandrost-4-en-3-one <=> S-Adenosyl-L-homocysteine|S-Adenosylhomocysteine| + 11beta,17beta-Dihydroxy-4,17-dimethylandrost-4-en-3-one

14630. R26795
   5,10-Methylenetetrahydrofolate + 11alpha,17beta-Dihydroxy-17-methylandrost-4-en-3-one <=> Dihydrofolate + 11beta,17beta-Dihydroxy-4,17-dimethylandrost-4-en-3-one

14631. R26984
   5,10-Methylenetetrahydromethanopterin + 11alpha,17beta-Dihydroxy-17-methylandrost-4-en-3-one <=> 7,8-Dihydromethanopterin + 11beta,17beta-Dihydroxy-4,17-dimethylandrost-4-en-3-one

14632. R26946
   Naphthalene-1,2-diol + 5,10-Methylenetetrahydromethanopterin <=> 7,8-Dihydromethanopterin + 1,2-Dihydroxy-8-methylnaphthalene

14633. R6406
   NADP+|NADP|Nicotinamideadenine dinucleotide phosphate|beta-Nicotinamideadenine dinucleotide phosphate|TPN|Triphosphopyridinenucleotide| + cis-1,2-Dihydroxy-1,2-dihydro-8-methylnaphthalene <=> NADPH + H+ + 1,2-Dihydroxy-8-methylnaphthalene